One subsystem of AGORA2 Salmonella enterica subsp enterica serovar Newport str CVM 35185, a genome-scale metabolic model of Salmonella enterica subsp enterica serovar Newport str CVM 35185, version 2.01: 4 reactions and 8 genes.

reaction | equation | compartment | EC | gene rule | PMID
Retinol Dehydrogenase (All-Trans) | Nicotinamide adenine dinucleotide + All-trans-Retinol <=> proton + Nicotinamide adenine dinucleotide - reduced + All-trans-Retinal | cytosol | 1.1.1.1, 1.1.1.105 | WP_000152557.1 or WP_000864928.1 or SEEN185_RS36345 or SEEN185_RS45435 | -
Retinol Isomerase (11-Cis) | All-trans-Retinol <=> 11-cis-retinol | cytosol | 5.2.1.7 | WP_001216335.1 | -
Long-Chain-Alcohol O-Fatty-Acyltransferase | Palmitoyl-CoA (n-C16:0CoA) + 11-cis-retinol <=> 11-Cis-Retinyl-Palmitate + Coenzyme A | cytosol | 2.3.1.75, 2.3.1.76, 2.3.1.135 | SEEN185_RS43020 or WP_000086692.1 or WP_000582925.1 | -
Acyl-CoA:retinol O-acyltransferase | Acyl coenzyme A + All-trans-Retinol <=> Retinyl Ester + Coenzyme A + proton | cytosol | - | SEEN185_RS43020 or WP_000086692.1 or WP_000582925.1 | -

Genes: SEEN185_RS43020, WP_000086692.1, WP_000582925.1, WP_000152557.1, WP_000864928.1, SEEN185_RS36345, SEEN185_RS45435, WP_001216335.1

Subsystem: Vitamin A metabolism